One subsystem of AGORA2 Enterococcus faecalis T18, a genome-scale metabolic model of Enterococcus faecalis T18, version 2.01: 16 reactions and 8 genes.

reaction | equation | compartment | EC | gene rule | PMID
(S)-2-methylbutanoyl-CoA:enzyme N6-(dihydrolipoyl)lysine S-(2-methylbutanoyl)transferase | 2-methylbutanoyl-CoA(4-) + dihydrolipoamide <-> S-(2-Methylbutanoyl)-dihydrolipoamide + Coenzyme A | cytosol | 2.3.1.168 | WMY_RS10365 | -
3-methylbutanoyl-CoA:enzyme N6-(dihydrolipoyl)lysine | dihydrolipoamide + Isovaleryl-CoA <-> S-(2-Methylbutanoyl)-dihydrolipoamide + Coenzyme A | cytosol | 2.3.1.168 | WMY_RS10365 | -
LPAMMBT2 | 2-Methyl-1-hydroxybutyl-TPP + lipoamide <-> S-(2-Methylbutanoyl)-dihydrolipoamide + Thiamine diphosphate | cytosol | 1.2.4.4 | WMY_RS10370 and WMY_RS10375 | -
Branched-chain alpha-keto acid dehydrogenase, E1 component, beta subunit (EC 1.2.4.4) | 3-methyl-2-oxobutanoate + proton + Thiamine diphosphate -> 2-Methyl-1-hydroxypropyl-TPP + Carbon dioxide | cytosol | 1.2.4.4 | WMY_RS10370 and WMY_RS10375 | -
LPAMMPT | 2-Methyl-1-hydroxypropyl-TPP + lipoamide <-> S-(2-Methylpropanoyl)-dihydrolipoamide + Thiamine diphosphate | cytosol | 1.2.4.4 | WMY_RS10375 and WMY_RS10370 | -
2-methylpropanoyl-coa[c]:enzyme N6-(dihydrolipoyl)lysine | dihydrolipoamide + isobutyryl-CoA(4-) <-> S-(2-Methylpropanoyl)-dihydrolipoamide + Coenzyme A | cytosol | 2.3.1.168 | WMY_RS10365 | -
3 methyl 2 oxopentanoate decarboxylase | 3-methyl-2-oxopentanoate + proton + Thiamine diphosphate -> 2-Methyl-1-hydroxybutyl-TPP + Carbon dioxide | cytosol | 1.2.4.4 | WMY_RS10370 and WMY_RS10375 | -
4-methyl-2-oxopentanoate decarboxylase | 4-methyl-2-oxopentanoate + proton + Thiamine diphosphate -> 3-Methyl-1-hydroxybutyl-TPP + Carbon dioxide | cytosol | 1.2.4.4 | WMY_RS10370 and WMY_RS10375 | -
LPAMMBT | 3-Methyl-1-hydroxybutyl-TPP + lipoamide <-> S-(3-Methylbutanoyl)-dihydrolipoamide + Thiamine diphosphate | cytosol | 1.2.4.4 | WMY_RS10375 and WMY_RS10370 | -
pyruvatethiamin diphosphate acetaldehydetransferase | proton + Pyruvate + Thiamine diphosphate -> Carbon dioxide + Hydroxy ethyl Thiamin diphosphate | cytosol | 2.2.1.6 | WMY_RS08585 or (WMY_RS09235 and WMY_RS09230) | -
Lipoamide synthase | S-Acetyldihydrolipoamide + Thiamine diphosphate -> Hydroxy ethyl Thiamin diphosphate + lipoamide | cytosol | 1.2.4.1 | WMY_RS09230 and WMY_RS09235 | -
Isoleucine Transaminase | 2-Oxoglutarate + L-isoleucine <-> 3-methyl-2-oxopentanoate + L-glutamate | cytosol | 2.6.1.42 | 1169296.3.1511_18.peg | -
Leucine Transaminase | 2-Oxoglutarate + L-leucine <-> 4-methyl-2-oxopentanoate + L-glutamate | cytosol | 2.6.1.42, 2.6.1.6, 2.6.1.67 | 1169296.3.1511_18.peg | -
Valine Transaminase | 2-Oxoglutarate + L-valine <-> 3-methyl-2-oxobutanoate + L-glutamate | cytosol | 2.6.1.42, 2.6.1.6 | 1169296.3.1511_18.peg | -
methylmalonate-semialdehyde dehydrogenase | 2-methyl-3-oxopropanoate + Coenzyme A + Nicotinamide adenine dinucleotide -> Carbon dioxide + Nicotinamide adenine dinucleotide - reduced + Propanoyl-CoA | cytosol | 1.2.1.27 | WMY_RS12805 | -
methylmalonate-semialdehyde dehydrogenase (malonic semialdehyde) | Coenzyme A + 3-oxopropanoate + Nicotinamide adenine dinucleotide -> Acetyl-CoA + Carbon dioxide + Nicotinamide adenine dinucleotide - reduced | cytosol | 1.2.1.27 | WMY_RS12805 | -

Subsystem: Valine, leucine, and isoleucine metabolism